One subsystem of AGORA2 Bacillus cereus HuB13 1, a genome-scale metabolic model of Bacillus cereus HuB13 1, version 2.01: 3 reactions and 2 genes.

reaction | equation | compartment | EC | gene rule | PMID
S-Adenosyl-L-methionine: Avermectin B2b aglycone methyltransferase | Avermectin B2b aglycone + S-Adenosyl-L-methionine <-> S-Adenosyl-L-homocysteine + Avermectin A2b aglycone + H+ | cytosol | - | WP_000444386.1 or IGG_RS05715 | -
S-Adenosyl-L-methionine: Avermectin B1a aglycone methyltransferase | Avermectin B1a aglycone + S-Adenosyl-L-methionine <-> S-Adenosyl-L-homocysteine + Avermectin A1a aglycone + H+ | cytosol | - | IGG_RS05715 or WP_000444386.1 | -
S-Adenosyl-L-methionine:  Avermectin B1b aglycone methyltransferase | Avermectin B1b aglycone + S-Adenosyl-L-methionine <-> S-Adenosyl-L-homocysteine + Avermectin A1b aglycone + H+ | cytosol | - | IGG_RS05715 or WP_000444386.1 | -

Genes: WP_000444386.1, IGG_RS05715

Subsystem: Biosynthesis of 12-, 14- and 16-membered macrolides